AGORA 1.03 Staphylococcus capitis QN1: Citric acid cycle
Organism: Staphylococcus capitis QN1
25 reactions and 27 genes.

1. Aconitase, EC 4.2.1.3
   Citrate <=> Isocitrate  (cytosol)
   Genes: 1189311.3.peg.118

2. aconitase (half-reaction B, Isocitrate hydro-lyase), EC 4.2.1.3
   cis-Aconitate + Water <=> Isocitrate  (cytosol)
   Genes: g.25284.CDS.832

3. Isocitrate Dehydrogenase (NADP)
   Isocitrate + Nicotinamide adenine dinucleotide phosphate => 2-Oxoglutarate + carbon dioxide + Nicotinamide adenine dinucleotide phosphate - reduced  (cytosol)
   Genes: 1189311.3.peg.439

4. 2-oxoglutarate synthase (rev)
   carbon dioxide + Reduced ferredoxin + Succinyl-CoA <=> 2-Oxoglutarate + Coenzyme A + Oxidized ferredoxin + proton  (cytosol)
   Genes: 1189311.3.peg.59 or 1189311.3.peg.60

5. 2-oxoglutarate dehydrogenase
   2-Oxoglutarate + proton + Thiamine diphosphate => 3-Carboxy-1-hydroxypropyl-ThPP + carbon dioxide  (cytosol)
   Genes: g.25284.CDS.335

6. 3-Carboxy-1-hydroxypropyl-ThPP:lipoamide
   3-Carboxy-1-hydroxypropyl-ThPP + lipoamide <=> S-Succinyldihydrolipoamide + Thiamine diphosphate  (cytosol)
   Genes: g.25284.CDS.335

7. aconitase (half-reaction A, Citrate hydro-lyase), EC 4.2.1.3
   Citrate <=> cis-Aconitate + Water  (cytosol)
   Genes: g.25284.CDS.832

8. Oxaloacetate synthase, reversible
   Citrate + Coenzyme A + proton <=> Acetyl-CoA + Water + Oxaloacetate  (cytosol)
   Genes: 1189311.3.peg.440

9. Malate Dehydrogenase, EC 1.1.1.299, 1.1.1.37
   (S)-malate(2-) + Nicotinamide adenine dinucleotide <=> proton + Nicotinamide adenine dinucleotide - reduced + Oxaloacetate  (cytosol)
   Genes: 1189311.3.peg.719

10. ITP oxaloacetate carboxy lyase adding ITP phosphoenolpyruvate forming, irreversible
   ITP(3-) + Oxaloacetate => carbon dioxide + IDP(3-) + Phosphoenolpyruvate  (cytosol)
   Genes: g.25284.CDS.2259

11. phosphoenolpyruvate carboxykinase
   ATP + Oxaloacetate <=> ADP + carbon dioxide + Phosphoenolpyruvate  (cytosol)
   Genes: 1189311.3.peg.528

12. succinate dehyrdogenase
   Flavin adenine dinucleotide reduced + Ubiquinone-8 <=> Flavin adenine dinucleotide oxidized + Ubiquinol-8  (cytosol)
   Genes: ((g.25284.CDS.2222) and (g.25284.CDS.2038)) or ((g.25284.CDS.2006))

13. fumarate reductase
   Fumarate + Menaquinol 8 => Menaquinone 8 + Succinate  (cytosol)
   Genes: 1189311.3.peg.2008 and 1189311.3.peg.2009 and 1189311.3.peg.2010

14. Malate dehydrogenase (menaquinone 8 as acceptor)
   (S)-malate(2-) + Menaquinone 8 => Menaquinol 8 + Oxaloacetate  (cytosol)
   Genes: 1189311.3.peg.1035 or 1189311.3.peg.1195 or 1189311.3.peg.1437

15. succinate dehydrogenase (irreversible) (menaquinone8)
   Menaquinone 8 + Succinate => Fumarate + Menaquinol 8  (cytosol)
   Genes: 1189311.3.peg.2008 and 1189311.3.peg.2009

16. fumarate reductase, EC 1.3.99.1
   2-Demethylmenaquinol 8 + Fumarate => 2-Demethylmenaquinone 8 + Succinate  (cytosol)
   Genes: 1189311.3.peg.2008 and 1189311.3.peg.2009 and 1189311.3.peg.2010

17. succinate dehydrogenase, EC 1.3.5.1
   Flavin adenine dinucleotide oxidized + Succinate <=> Flavin adenine dinucleotide reduced + Fumarate  (cytosol)
   Genes: (g.25284.CDS.2006) and (g.25284.CDS.2222) and (g.25284.CDS.2038)

18. fumarate reductase
   Fumarate + Ubiquinol-8 => Ubiquinone-8 + Succinate  (cytosol)

19. succinate dehydrogenase (irreversible)
   Ubiquinone-8 + Succinate => Fumarate + Ubiquinol-8  (cytosol)
   Genes: 1189311.3.peg.2008 and 1189311.3.peg.2009

20. Fumarase, EC 4.2.1.2
   Fumarate + Water <=> (S)-malate(2-)  (cytosol)
   Genes: 1189311.3.peg.615

21. (S)-Malate:FAD oxidoreductase, irreversible
   Flavin adenine dinucleotide oxidized + (S)-malate(2-) => Flavin adenine dinucleotide reduced + Oxaloacetate  (cytosol)
   Genes: g.25284.CDS.1595 or g.25284.CDS.1756 or g.25284.CDS.1136

22. Malate dehydrogenase (ubiquinone 8 as acceptor)
   (S)-malate(2-) + Ubiquinone-8 => Oxaloacetate + Ubiquinol-8  (cytosol)
   Genes: 1189311.3.peg.1035 or 1189311.3.peg.1195 or 1189311.3.peg.1437

23. malic enzyme (NAD), EC 1.1.1.38, 1.1.1.39
   (S)-malate(2-) + Nicotinamide adenine dinucleotide => carbon dioxide + Nicotinamide adenine dinucleotide - reduced + pyruvate  (cytosol)
   Genes: g.25284.CDS.554

24. succinyl-CoA synthetase (ADP-forming), EC 6.2.1.5
   ATP + Coenzyme A + Succinate <=> ADP + hydrogenphosphate + Succinyl-CoA  (cytosol)
   Genes: 1189311.3.peg.17 or 1189311.3.peg.18

25. succinyl-CoA:enzyme N6-(dihydrolipoyl)lysine S-succinyltransferase, irreversible
   dihydrolipoamide + Succinyl-CoA => S-Succinyldihydrolipoamide + Coenzyme A  (cytosol)
   Genes: g.25284.CDS.222

Genes: g.25284.CDS.335, 1189311.3.peg.118, g.25284.CDS.832, 1189311.3.peg.2008, 1189311.3.peg.2009, 1189311.3.peg.2010, 1189311.3.peg.615, 1189311.3.peg.439, g.25284.CDS.1595, g.25284.CDS.1756, g.25284.CDS.1136, 1189311.3.peg.719, 1189311.3.peg.1035, 1189311.3.peg.1195, 1189311.3.peg.1437, g.25284.CDS.554, g.25284.CDS.2259, 1189311.3.peg.440, 1189311.3.peg.59, 1189311.3.peg.60, 1189311.3.peg.528, g.25284.CDS.2006, g.25284.CDS.2222, g.25284.CDS.2038, 1189311.3.peg.17, 1189311.3.peg.18, g.25284.CDS.222